Sulfur metabolism in Listeria monocytogenes L312
Subsystem of Path2Models BMID000000142215, a genome-scale metabolic model of Listeria monocytogenes L312. It holds 2 reactions and 2 genes.
The model assigns no subsystems; reactions are grouped by the KEGG pathway of their KEGG reaction, so a group may be only a fragment of its pathway. Arrows are two-way because the pipeline did not curate directions.

1. O3-acetyl-L-serine:hydrogen-sulfide 2-amino-2-carboxyethyltransferase (MNXR30965_i), EC 2.5.1.47, 2.5.1.49, 2.5.1.65, 4.2.99.8
   acetate + L-cysteine zwitterion <=> O-acetyl-L-serine zwitterion + hydrogen sulfide  (intracellular)
   Genes: LMOL312_0220

2. acetyl-CoA:L-serine O-acetyltransferase (MNXR4808_i), EC 2.3.1.30
   CoA + O-acetyl-L-serine zwitterion <=> acetyl-CoA(4-) + L-serine  (intracellular)
   Genes: LMOL312_0236

Genes: LMOL312_0220, LMOL312_0236